One subsystem of B2M06 (sirno/niche_expansion_data), a genome-scale metabolic model of an organism or community that the file does not name: 7 reactions and 12 genes.
The model file names no subsystems; reactions are grouped by the subsystem or pathway that their identifiers have in BiGG, VMH, KEGG or MetaCyc, so a group may be only a fragment of its pathway.

1. Glutaminase, EC 6.3.5.5
   L-Glutamine + H2O -> L-Glutamate + Ammonium  (periplasm)
   Genes: SEED_fig_6666666_289159_peg_1475 or SEED_fig_6666666_289159_peg_2215

2. Glutamine synthetase, EC 6.3.1.2
   ATP + L-Glutamate + Ammonium -> ADP + L-Glutamine + H+ + Phosphate  (cytosol)
   Genes: SEED_fig_6666666_289159_peg_1148 or SEED_fig_6666666_289159_peg_1149

3. Glutaminase, EC 6.3.5.5
   L-Glutamine + H2O -> L-Glutamate + Ammonium  (cytosol)
   Genes: SEED_fig_6666666_289159_peg_2215 or SEED_fig_6666666_289159_peg_3373

4. Glutamate dehydrogenase  NAD, EC 1.4.1.4
   L-Glutamate + H2O + NAD+ -> 2-Oxoglutarate + H+ + NADH + Ammonium  (cytosol)
   Genes: SEED_fig_6666666_289159_peg_2522

5. Glutamate dehydrogenase (NADP), EC 1.4.1.4
   L-Glutamate + H2O + NADP+ <-> 2-Oxoglutarate + H+ + NADPH + Ammonium  (cytosol)
   Genes: SEED_fig_6666666_289159_peg_2522

6. Glutamate synthase  NADH2, EC 1.4.1.14
   2-Oxoglutarate + L-Glutamine + H+ + NADH -> 2 L-Glutamate + NAD+  (cytosol)
   Genes: SEED_fig_6666666_289159_peg_1429 or SEED_fig_6666666_289159_peg_3343 or (SEED_fig_6666666_289159_peg_13 and SEED_fig_6666666_289159_peg_2303)

7. Glutamate synthase (NADPH), EC 1.4.1.13
   2-Oxoglutarate + L-Glutamine + H+ + NADPH -> 2 L-Glutamate + NADP+  (cytosol)
   Genes: SEED_fig_6666666_289159_peg_13 or (SEED_fig_6666666_289159_peg_13 and SEED_fig_6666666_289159_peg_263) or (SEED_fig_6666666_289159_peg_1428 and SEED_fig_6666666_289159_peg_1429)

Subsystem: Glutamate metabolism